One subsystem of 2702.473 (emmamglass/bacterialvaginosis_interactions), a genome-scale metabolic model of Gardnerella vaginalis: 60 reactions and 54 genes.
The model file names no subsystems; reactions are grouped by the subsystem or pathway that their identifiers have in BiGG, VMH, KEGG or MetaCyc, so a group may be only a fragment of its pathway.
The model names genes by KEGG entries, such as gak:X907_0578. These are probably homologs, not this organism's own genes.

1. Sulfate Adenylyltransferase, EC 2.7.7.4
   APS + PPi -> Sulfate + ATP  (cytosol)
   Genes: gak:X907_0578 or rpd:RPD_1153 or rpe:RPE_1761 or pmob:HG718_01310 or abq:ABAZ39_06030

2. Adenylylsulfate Kinase, EC 2.7.1.25
   ATP + APS <-> 3-phosphoadenylylsulfate + ADP + H+  (cytosol)
   Genes: gak:X907_0578 or rpd:RPD_1153 or rpe:RPE_1761 or pmob:HG718_01310 or abq:ABAZ39_06030

3. 5-carboxyamino-1-(5-phospho-D-ribosyl)imidazole carboxymutase, EC 5.4.99.18
   5'-Phosphoribosyl-4-carboxy-5-aminoimidazole -> 5-phosphoribosyl-5-carboxyaminoimidazole + H+  (cytosol)
   Genes: gva:HMPREF0424_1038

4. P1,P4-Bis(5'-nucleosyl)-tetraphosphate nucleotidohydrolase, EC 3.6.1.17
   XppppX + H2O -> XMP + XTP + H+  (cytosol)
   Genes: pas:Pars_2202 or tth:TT_C1859

5. IMP dehydrogenase, EC 1.1.1.205
   IMP + H2O + NAD <-> NADH + H+ + XMP  (cytosol)
   Genes: gva:HMPREF0424_0814 or gva:HMPREF0424_1082

6. Xanthosine 5'-Phosphate Phosphohydrolase, EC 3.1.3.5
   H2O + XMP -> Phosphate + Xanthosine  (cytosol)
   Genes: bana:BARAN1_0251

7. RXN0-363, EC 3.2.2.1, 3.2.2.8
   Xanthosine + H2O <-> XAN + D-Ribose  (cytosol)
   Genes: gva:HMPREF0424_0577 or gvg:HMPREF0421_21146

8. Xmp:Pyrophosphate Phosphoribosyltransferase, EC 2.4.2.22, 2.4.2.8
   PRPP + XAN -> PPi + H+ + XMP  (cytosol)
   Genes: gva:HMPREF0424_1133 or gva:HMPREF0424_0364

9. Gmp Synthetase, EC 6.3.4.1, 6.3.5.2
   ATP + NH3 + XMP -> PPi + AMP + 3 H+ + GMP  (cytosol)
   Genes: gva:HMPREF0424_0626

10. Guanylate Kinase, EC 2.7.4.8
   ATP + H+ + GMP <-> GDP + ADP  (cytosol)
   Genes: gva:HMPREF0424_0915

11. 5'-AMP nucleotidase, EC 3.1.3.5
   H2O + GMP <-> Phosphate + Guanosine  (cytosol)
   Genes: bana:BARAN1_0251

12. Guanosine ribohydrolase, EC 3.2.2.1
   Guanosine + H2O <-> Guanine + beta-D-Ribofuranose  (cytosol)
   Genes: gva:HMPREF0424_0577 or gvg:HMPREF0421_21146

13. Diphosphate 5-Phospho-Alpha-D-Ribosyltransferase, EC 2.4.2.22, 2.4.2.7, 2.4.2.8
   PRPP + Guanine -> PPi + H+ + GMP  (cytosol)
   Genes: syf:Synpcc7942_2454 or gva:HMPREF0424_1133 or gva:HMPREF0424_0834 or gva:HMPREF0424_0364

14. Inosinase, EC 3.2.2.1, 3.2.2.2
   Inosine + H2O <-> HYXN + beta-D-Ribofuranose  (cytosol)
   Genes: gva:HMPREF0424_0577 or gvg:HMPREF0421_21146

15. Hypoxanthine Phosphoribosyltransferase, EC 2.4.2.8
   PRPP + HYXN -> PPi + H+ + IMP  (cytosol)
   Genes: gva:HMPREF0424_1133

16. ADENYLOSUCCINATE-SYNTHASE-RXN, EC 6.3.4.4
   GTP + L-Aspartate + IMP -> Adenylosuccinate + Phosphate + GDP + 2 H+  (cytosol)
   Genes: gva:HMPREF0424_0115

17. 6-N-(1,2-dicarboxyethyl)AMP AMP-lyase, EC 4.3.2.2
   Adenylosuccinate <-> AMP + Fumarate  (cytosol)
   Genes: gva:HMPREF0424_0707

18. 6-N-(1,2-Dicarboxyethyl)Amp Amp-Lyase, EC 4.3.2.2
   SAICAR <-> Fumarate + AICAR  (cytosol)
   Genes: gva:HMPREF0424_0707

19. 10-Formyltetrahydrofolate:5'-phosphoribosyl-5-amino-4-, EC 2.1.2.3
   10-Formyltetrahydrofolate + AICAR <-> FAICAR + Tetrahydrofolate  (cytosol)
   Genes: gva:HMPREF0424_0832

20. Phosphoribosylglycinamide Formyltransferase, EC 2.1.2.2
   10-Formyltetrahydrofolate + GAR <-> H+ + Tetrahydrofolate + N-Formyl-GAR  (cytosol)
   Genes: gva:HMPREF0424_1029

21. Phosphoribosylformylglycinamidine Synthase, EC 6.3.5.3
   H2O + ATP + L-Glutamine + N-Formyl-GAR -> ADP + Phosphate + L-Glutamate + H+ + 5'-Phosphoribosylformylglycinamidine  (cytosol)
   Genes: gva:HMPREF0424_1031

22. Phosphoribosylformylglycinamidine Cyclo-Ligase, EC 6.3.3.1
   5'-Phosphoribosylformylglycinamidine + ATP <-> AIR + ADP + Phosphate + H+  (cytosol)
   Genes: erm:EYR00_11420 or clt:CM240_2724 or ruk:A4V00_16220 or gva:HMPREF0424_1033

23. 5-Amino-1-(5-Phospho-D-Ribosyl)Imidazole:Carbon-Dioxide Ligase (Adp-Forming), EC 6.3.4.18
   ATP + H2CO3 + AIR -> 5-phosphoribosyl-5-carboxyaminoimidazole + ADP + Phosphate + 2 H+  (cytosol)
   Genes: gva:HMPREF0424_1039

24. IMP 1,2-hydrolase (decyclizing), EC 2.1.2.3, 3.5.4.10
   FAICAR -> H2O + IMP  (cytosol)
   Genes: gva:HMPREF0424_0832

25. 5'-AMP nucleotidase, EC 3.1.3.5, 3.1.3.99
   H2O + IMP <-> Phosphate + Inosine  (cytosol)
   Genes: bana:BARAN1_0251

26. N-Ribosyladenine Ribohydrolase, EC 3.2.2.1, 3.2.2.7
   Adenosine + H2O <-> Adenine + beta-D-Ribofuranose  (cytosol)
   Genes: gva:HMPREF0424_0577 or gvg:HMPREF0421_21146

27. ADENPRIBOSYLTRAN-RXN, EC 2.4.2.7, 2.4.2.8
   PRPP + Adenine -> PPi + AMP + H+  (cytosol)
   Genes: syf:Synpcc7942_2454 or gva:HMPREF0424_1133 or gva:HMPREF0424_0834

28. Amp Phosphoribohydrolase, EC 3.2.2.4
   H2O + AMP <-> alpha-D-Ribose 5-phosphate + Adenine  (cytosol)
   Genes: prag:EKN56_03970

29. GMP synthase, EC 6.3.5.2
   H2O + ATP + L-Glutamine + XMP -> PPi + AMP + L-Glutamate + 3 H+ + GMP  (cytosol)
   Genes: gva:HMPREF0424_0626

30. XTP pyrophosphohydrolase, EC 3.6.1.-, 3.6.1.19, 3.6.1.66
   XTP + H2O -> PPi + 2 H+ + XMP  (cytosol)
   Genes: cst:CLOST_0588 or gva:HMPREF0424_0340

31. Bis(5'-Nucleosyl)-Tetraphosphatase (Asymmetrical), EC 3.6.1.17
   GppppG + H2O -> GMP + GTP + H+  (cytosol)
   Genes: pas:Pars_2202 or tth:TT_C1859

32. 3.6.4.9-RXN, EC 3.6.1.15, 3.6.1.3, 3.6.1.5
   H2O + ATP -> ADP + Phosphate + H+  (cytosol)
   Genes: opr:Ocepr_0567 or cki:Calkr_2296 or sta:STHERM_c14920 or saf:SULAZ_1426

33. 2'-Deoxyinosine-5'-triphosphate pyrophosphohydrolase, EC 3.6.1.-, 3.6.1.19
   dITP + H2O -> dIMP + PPi + 2 H+  (cytosol)
   Genes: cst:CLOST_0588 or gva:HMPREF0424_0340

34. GTP diphosphohydrolase (diphosphate-forming), EC 3.6.1.19, 3.6.1.8
   H2O + GTP -> PPi + 2 H+ + GMP  (cytosol)
   Genes: cst:CLOST_0588 or gva:HMPREF0424_0340

35. Inosine 5'-triphosphate pyrophosphohydrolase, EC 3.6.1.-, 3.6.1.19, 3.6.1.8
   ITP + H2O -> PPi + 2 H+ + IMP  (cytosol)
   Genes: cst:CLOST_0588 or gva:HMPREF0424_0340

36. Glutamine Ribosylpyrophosphate 5-Phosphate Amidotransferase, EC 2.4.2.14
   H2O + L-Glutamine + PRPP -> PPi + L-Glutamate + H+ + 5-Phosphoribosylamine  (cytosol)
   Genes: gva:HMPREF0424_1032

37. Phosphoribosylglycinamide Synthetase, EC 6.3.4.13
   5-Phosphoribosylamine + ATP + Glycine -> GAR + ADP + Phosphate + H+  (cytosol)
   Genes: gva:HMPREF0424_1034

38. 1-(5'-Phosphoribosyl)-5-Amino-4-Imidazolecarboxamide:Pyrophosphate Phosphoribosyltransferase, EC 2.4.2.7
   5-Amino-4-imidazolecarboxyamide + PRPP -> AICAR + PPi + H+  (cytosol)
   Genes: syf:Synpcc7942_2454 or gva:HMPREF0424_0834

39. Atp:Damp Phosphotransferase, EC 2.7.4.11, 2.7.4.3
   dAMP + ATP + H+ <-> dADP + ADP  (cytosol)
   Genes: gva:HMPREF0424_0272

40. dATP:pyruvate 2-O-phosphotransferase, EC 2.7.1.40
   Phosphoenolpyruvate + H+ + dADP <-> dATP + Pyruvate  (cytosol)
   Genes: gva:HMPREF0424_0607

41. GTP:pyruvate 2-O-phosphotransferase, EC 2.7.1.40
   GDP + Phosphoenolpyruvate + H+ <-> Pyruvate + GTP  (cytosol)
   Genes: gva:HMPREF0424_0607

42. dATP:pyruvate O2-phosphotransferase, EC 2.7.1.40
   Phosphoenolpyruvate + H+ + dGDP <-> Pyruvate + dGTP  (cytosol)
   Genes: gva:HMPREF0424_0607

43. 2'-Deoxyguanosine 5'-triphosphate diphosphohydrolase, EC 3.6.1.-, 3.6.1.19
   dGTP + H2O -> dGMP + PPi + 2 H+  (cytosol)
   Genes: cst:CLOST_0588 or gva:HMPREF0424_0340

44. Dgmp Phosphotransferase, EC 2.7.4.12, 2.7.4.8
   ATP + H+ + dGMP <-> dGDP + ADP  (cytosol)
   Genes: gva:HMPREF0424_0915

45. 2'-Deoxyguanosine 5'-diphosphate:oxidized-thioredoxin, EC 1.17.4.1
   GDP + trdrd <-> H2O + dGDP + trdox  (cytosol)
   Genes: kcr:Kcr_0134 or gvg:HMPREF0421_21332 or gva:HMPREF0424_0176

46. 2'-Deoxyadenosine 5'-diphosphate:oxidized-thioredoxin, EC 1.17.4.1
   ADP + trdrd <-> H2O + dADP + trdox  (cytosol)
   Genes: kcr:Kcr_0134 or gvg:HMPREF0421_21332 or gva:HMPREF0424_0176

47. 2'-Deoxyguanosine 5'-monophosphate phosphohydrolase, EC 3.1.3.5
   H2O + dGMP -> Phosphate + Deoxyguanosine  (cytosol)
   Genes: bana:BARAN1_0251

48. dGTP triphosphohydrolase, EC 3.1.5.1
   H2O + dGTP <-> Deoxyguanosine + Triphosphate + H+  (cytosol)
   Genes: gva:HMPREF0424_1051

49. Adenylokinase, EC 2.7.4.3
   ATP + AMP + H+ <-> 2 ADP  (cytosol)
   Genes: gva:HMPREF0424_0272

50. Adenylate Cyclase, Nucleus, EC 4.6.1.1
   ATP -> cAMP + PPi + H+  (cytosol)
   Genes: arp:NIES39_A07050 or ter:Tery_3412 or rhl:LPU83_pLPU83d0820 or aba:Acid345_2395 or same:SAMCFNEI73_pA0217

51. Guanylate Cyclase, Nucleus, EC 4.6.1.1, 4.6.1.2
   GTP -> cGMP + PPi + H+  (cytosol)
   Genes: arp:NIES39_A07050 or ter:Tery_3412 or rhl:LPU83_pLPU83d0820 or aba:Acid345_2395 or same:SAMCFNEI73_pA0217

52. Gtp Diphosphokinase, EC 2.7.6.5
   ATP + GTP <-> AMP + 2 H+ + Guanosine 5'-triphosphate,3'-diphosphate  (cytosol)
   Genes: gva:HMPREF0424_1091 or gva:HMPREF0424_0704

53. Guanosine-5'-Triphosphate,3'-Diphosphate Pyrophosphatase, EC 3.6.1.11, 3.6.1.40
   Guanosine 5'-triphosphate,3'-diphosphate + H2O -> Guanosine 3',5'-bis(diphosphate) + Phosphate + H+  (cytosol)
   Genes: gva:HMPREF0424_0667

54. Guanosine-3',5'-bis(diphosphate) 3'-pyrophosphohydrolase, EC 3.1.7.2
   H2O + Guanosine 3',5'-bis(diphosphate) -> PPi + GDP  (cytosol)
   Genes: gva:HMPREF0424_0704

55. APS:ATP adenylyltransferase, EC 2.7.7.53
   ATP + APS -> Sulfate + H+ + AppppA  (cytosol)
   Genes: cef:CE0265

56. P1,P4-Bis(5'-Adenosyl)-Tetraphosphate Adenylohydrolase, EC 3.6.1.17, 3.6.1.61
   AppppA + H2O <-> ATP + AMP + H+  (cytosol)
   Genes: pas:Pars_2202 or tth:TT_C1859

57. ADP:ATP adenylyltransferase, EC 2.7.7.53
   ATP + ADP -> Phosphate + H+ + AppppA  (cytosol)
   Genes: cef:CE0265

58. Phosphoribosylaminoimidazole-Succinocarboxamide Synthetase, EC 6.3.2.6
   ATP + L-Aspartate + 5'-Phosphoribosyl-4-carboxy-5-aminoimidazole -> ADP + Phosphate + 2 H+ + SAICAR  (cytosol)
   Genes: gva:HMPREF0424_1030

59. 5'-Nucleotidase, EC 3.1.3.5
   H2O + AMP -> Phosphate + Adenosine  (cytosol)
   Genes: bana:BARAN1_0251

60. 2'-Deoxyadenosine 5'-monophosphate phosphohydrolase, EC 3.1.3.5
   H2O + dAMP -> Deoxyadenosine + Phosphate  (cytosol)
   Genes: bana:BARAN1_0251

Genes: gak:X907_0578, rpd:RPD_1153, rpe:RPE_1761, pmob:HG718_01310, abq:ABAZ39_06030, erm:EYR00_11420, clt:CM240_2724, ruk:A4V00_16220, gva:HMPREF0424_1033, gva:HMPREF0424_1038, pas:Pars_2202, tth:TT_C1859, gva:HMPREF0424_1034, opr:Ocepr_0567, cki:Calkr_2296, sta:STHERM_c14920, saf:SULAZ_1426, gva:HMPREF0424_0577, gvg:HMPREF0421_21146, gva:HMPREF0424_1039, gva:HMPREF0424_1029, gva:HMPREF0424_0814, gva:HMPREF0424_1082, cst:CLOST_0588, gva:HMPREF0424_0340, gva:HMPREF0424_1032, gva:HMPREF0424_0915, syf:Synpcc7942_2454, gva:HMPREF0424_1133, gva:HMPREF0424_0834, gva:HMPREF0424_0364, gva:HMPREF0424_0272, gva:HMPREF0424_0667, gva:HMPREF0424_0832, gva:HMPREF0424_1031, gva:HMPREF0424_0607, gva:HMPREF0424_0115, arp:NIES39_A07050, ter:Tery_3412, rhl:LPU83_pLPU83d0820, aba:Acid345_2395, same:SAMCFNEI73_pA0217, gva:HMPREF0424_0707, gva:HMPREF0424_1091, gva:HMPREF0424_0704, gva:HMPREF0424_1051, cef:CE0265, kcr:Kcr_0134, gvg:HMPREF0421_21332, gva:HMPREF0424_0176, gva:HMPREF0424_1030, bana:BARAN1_0251, gva:HMPREF0424_0626, prag:EKN56_03970

Subsystem: Purine metabolism